AGORA2 Mycobacterium abscessus M94: genome-scale metabolic model of Mycobacterium abscessus M94 (version 2.01)
AGORA2 reconstructs the metabolism of human-associated microbes: drafts from KBase/ModelSEED refined with the DEMETER pipeline (Heinken et al. 2023, PMID 36658342).

The model has 1322 reactions, 1168 metabolites and 1057 genes. Metabolites by compartment: cytoplasm 1037, extracellular 131.
Reactions are grouped by the subsystem they have in other AGORA2 strains.

Subsystems (reactions, genes):
- Fatty acid synthesis: 149, 89
- Exchange/demand reaction: 145, 107
- Glycerophospholipid metabolism: 144, 27
- Transport, extracellular: 138, 95
- Cell wall biosynthesis: 55, 21
- Nucleotide interconversion: 52, 36
- Valine, leucine, and isoleucine metabolism: 36, 70
- Vitamin B12 metabolism: 31, 25
- Folate metabolism: 24, 19
- Arginine and proline metabolism: 23, 28
- Glycolysis/gluconeogenesis: 23, 37
- Citric acid cycle: 22, 27
- Respiration: 22, 40
- Ubiquinone and other terpenoid-quinone biosynthesis: 19, 10
- Glycine, serine, alanine, and threonine metabolism: 18, 29
- Peptide metabolism: 18, 6
- Methionine and cysteine metabolism: 17, 20
- NAD metabolism: 17, 18
- Pentose phosphate pathway: 17, 16
- Terpenoid backbone biosynthesis: 15, 9
- Purine catabolism: 13, 13
- Histidine metabolism: 13, 22
- Phenylalanine metabolism: 13, 21
- Glyoxylate and dicarboxylate metabolism: 13, 16
- Purine synthesis: 12, 17
- Thiamine metabolism: 12, 19
- Vitamin B2 metabolism: 12, 9
- Lysine metabolism: 11, 12
- Pyruvate metabolism: 11, 23
- CoA synthesis: 11, 12
- Glutamate metabolism: 10, 16
- Aminosugar metabolism: 10, 10
- Heme synthesis: 10, 9
- Propanoate metabolism: 9, 45
- Tryptophan metabolism: 9, 23
- Fatty acid oxidation: 9, 28
- Alanine and aspartate metabolism: 9, 15
- Sulfur metabolism: 9, 22
- Pyrimidine synthesis: 9, 13
- Butanoate metabolism: 8, 33
- Vitamin B6 metabolism: 8, 12
- Drug metabolism: 7, 4
- Biotin metabolism: 7, 5
- Nitrogen metabolism: 7, 8
- Pyrimidine catabolism: 7, 6
- Tyrosine metabolism: 6, 14
- Urea cycle: 6, 10
- Fructose and mannose metabolism: 6, 6
- Glutathione metabolism: 5, 9
- Beta-alanine metabolism: 5, 11
- Galactose metabolism: 5, 7
- Unassigned: 5, 3
- Tetrahydrobiopterin metabolism: 4, 3
- Starch and sucrose metabolism: 4, 5
- Inositol phosphate metabolism: 4, 3
- Cholesterol metabolism: 3, 2
- Nucleotide salvage pathway: 3, 3
- Naphthalene degradation: 3, 3
- ROS detoxification: 3, 10
- Polycyclic aromatic hydrocarbon degradation: 2, 3
- Aminobenzoate degradation: 2, 3
- Pentose and glucuronate interconversions: 2, 3
- Oxidative phosphorylation: 2, 7
- Others: 2, 3
- Nucleotide sugar metabolism: 2, 2
- tRNA Charging: 2, 2
- Ascorbate and aldarate metabolism: 2, 1
- Squalene and cholesterol synthesis: 2, 1
- Benzoate degradation: 2, 4
- Carbon fixation pathways in prokaryotes: 1, 18
- Miscellaneous: 1, 4
- Selenoamino acid metabolism: 1, 2
- Biosynthesis of siderophore group nonribosomal peptides: 1, 1
- Lipopolysaccharide biosynthesis: 1, 1
- Reactions with no subsystem: 1, 0